L_lactis_fbc_delGLUSx_delGLUSy (behzadk/ParaGEM): Reactions with no subsystem
Organism: an organism or community that the file does not name
11 reactions and 9 genes.

1. Glutathione peroxidase (GTHPe_1)
   Oxidized glutathione + 2 H2O <-> 2 Reduced glutathione + Hydrogen peroxide  (extracellular space)
   Genes: AAK05462_1

2. IMP cyclohydrolase (ICH), EC 3.5.4.10
   5-Formamido-1-(5-phospho-D-ribosyl)imidazole-4-carboxamide -> H2O + IMP  (cytosol)
   Genes: AAK05616_1

3. Acetohydroxy acid isomeroreductase (KARA1i), EC 1.1.1.86
   (S)-2-Acetolactate + H+ + NADPH -> (R)-2,3-Dihydroxy-3-methylbutanoate + NADP+  (cytosol)
   Genes: AAK05324_1

4. Nicotinate phosphoribosyltransferase (NCTPPRT)
   Nicotinate D-ribonucleotide + Diphosphate <-> H+ + Nicotinate + 5-Phospho-alpha-D-ribose 1-diphosphate  (cytosol)
   Genes: AAK05198_1

5. Pyruvate synthase (POR_2)
   CoA + Pyruvate + Ferredoxin (oxidized form 4:2) <-> Acetyl-CoA + CO2 + H+ + Ferredoxin (reduced form 4:2)  (cytosol)
   Genes: AAK04520_1

6. Hydroxymethylglutaryl CoA synthase (ir) (HMGCOASi), EC 2.3.3.10
   Acetoacetyl-CoA + Acetyl-CoA + H2O -> CoA + H+ + Hydroxymethylglutaryl CoA C27H39N7O20P3S  (cytosol)
   Genes: AAK05670_1

7. Hydroxymethylglutaryl CoA reductase (ir) (HMGCOARi), EC 1.1.1.34
   2 H+ + 2 NADPH + Hydroxymethylglutaryl CoA C27H39N7O20P3S -> CoA + 2 NADP+ + R Mevalonate  (cytosol)
   Genes: AAK05668_1

8. SCYSSL (SCYSSL_1)
   2 Reduced glutathione + S-Sulfo-L-cysteine <-> L-Cysteine + Oxidized glutathione + H+ + Sulfite  (cytosol)

9. O succinylhomoserine lyase  L cysteine (SHSL1_1)
   L-Cysteine + O-Succinyl-L-homoserine -> H+ + Succinate + L Cystathionine  (cytosol)
   Genes: AAK06015_1

10. Cystathionine g lyase (CYSTGL_1)
   H2O + L Cystathionine -> 2-Oxobutanoate + L-Cysteine + Ammonium  (cytosol)
   Genes: AAK04879_1

11. Biomass reaction (Growth)
   0.0002165 10-Formyltetrahydrofolate + 0.498716 L-Alanine + 0.0002165 S-Adenosyl-L-methionine + 0.28717 L-Arginine + 0.234029 L-Asparagine + 0.234029 L-Aspartate + 52.5472 ATP + 0.00505328 Calcium + 0.00505328 Chloride + 0.00055921 CoA + 9.70851e-05 Co2+ + 0.129616 CTP + 0.000688333 Cu2+ + 0.0889105 L-Cysteine + 0.0254033 DATP + 0.0262295 DCTP + 0.0262295 DGTP + 0.0254033 DTTP + 0.0002165 FAD + 0.00651927 Fe2+ + 0.00758041 Fe3+ + 0.255489 L-Glutamine + 0.255489 L-Glutamate + 0.59478 Glycine + 0.000970851 Glycerol teichoic acid n45 unlinked unsubstituted + 0.000970851 Glycerol teichoic acid n45 unlinked D ala substituted + 0.000970851 Glycerol teichoic acid n45 unlinked glucose substituted + 0.208826 GTP + 47.1848 H2O + 0.0919765 L-Histidine + 0.28206 L-Isoleucine + 0.189503 Potassium + 0.437399 L-Leucine + 4.85426e-05 Lipoteichoic acid n24 linked glucose substituted + 4.85426e-05 Lipoteichoic acid n24 linked N acetyl D glucosamine + 4.85426e-05 Lipoteichoic acid n24 linked D alanine substituted + 4.85426e-05 Lipoteichoic acid n24 linked unsubstituted + 0.333158 L-Lysine + 0.149206 L-Methionine + 0.00842213 Magnesium + 0.0002165 5,10-Methylenetetrahydrofolate + 0.000670858 Mn2+ + 9.70851e-05 Menaquinol 8 + 0.00177763 NAD+ + 0.00043397 NADP+ + 0.00970851 Peptidoglycan subunit of Bacillus subtilis + 0.179865 L-Phenylalanine + 0.214611 L-Proline + 0.0002165 Pyridoxal 5'-phosphate + 0.0002165 Riboflavin + 0.209502 L-Serine + 0.00421155 Sulfate + 0.0002165 5,6,7,8-Tetrahydrofolate + 0.0002165 Thiamine diphosphate + 0.246292 L-Threonine + 0.0551861 L-Tryptophan + 0.133876 L-Tyrosine + 0.139904 UTP + 0.410827 L-Valine + 0.00033106 Zinc -> 52.3774 ADP + 52.3774 H+ + 52.3732 Phosphate + 0.751345 Diphosphate  (cytosol)

Genes: AAK04879_1, AAK05462_1, AAK05668_1, AAK05670_1, AAK05616_1, AAK05324_1, AAK05198_1, AAK04520_1, AAK06015_1